Pentose and glucuronate interconversions in an organism or community that the file does not name
Subsystem of Skeletal Muscle ['T1(81365)'] (ACabbia/tissueModels-distance), a genome-scale metabolic model of an organism or community that the file does not name. It holds 6 reactions and 4 genes.
The model file names no subsystems; reactions are grouped by the subsystem or pathway that their identifiers have in BiGG, VMH, KEGG or MetaCyc, so a group may be only a fragment of its pathway.

1. arabinose reductase (ARABR), EC 1.1.1.2, 1.1.1.21
   L-arabinose + H+ + NADPH(4-) -> L-arabinitol + NADP(3-)  (cytoplasm)
   Genes: HGNC:380 or HGNC:381 or HGNC:389

2. L-arabinitol 4-dehydrogenase (ABTD), EC 1.1.1.12
   L-arabinitol + NAD(1-) <-> H+ + NADH(2-) + L-xylulose  (cytoplasm)

3. L-gulonate 3-dehydrogenase (GULN3D), EC 1.1.1.45
   L-gulonate + NAD(1-) <-> 3-dehydro-L-gulonate + H+ + NADH(2-)  (cytoplasm)

4. dehydro-L-gulonate decarboxylase (DGULND), EC 4.1.1.34
   3-dehydro-L-gulonate + H+ <-> CO2 + L-xylulose  (cytoplasm)

5. xylulose reductase (XYLUR), EC 1.1.1.10
   H+ + NADPH(4-) + L-xylulose <-> NADP(3-) + xylitol  (cytoplasm)
   Genes: HGNC:18985

6. gulonate dehydrogenase, endoplasmic reticulum (GULNDer), EC 1.1.1.19, 1.1.1.2
   D-glucuronate + H+ + NADPH(4-) <-> L-gulonate + NADP(3-)  (endoplasmic reticulum)

Genes: HGNC:380, HGNC:381, HGNC:389, HGNC:18985